Fatty acid biosynthesis in an organism or community that the file does not name
Subsystem of L_helveticus_CNRZ32 (BioSystemsUM/lab_models), a genome-scale metabolic model of an organism or community that the file does not name. It holds 5 reactions and 1 gene.
The model file names no subsystems; reactions are grouped by the subsystem or pathway that their identifiers have in BiGG, VMH, KEGG or MetaCyc, so a group may be only a fragment of its pathway.

1. Octadecanoyl-[acyl-carrier protein] + H2O => Acyl-carrier protein + Octadecanoic acid (R08163)
   H2O + Cis Octadec 2 enoyl acyl carrier protein => Acyl carrier Protein + Octadecanoate (n-C18:0)  (cytoplasm)
   Genes: LHE_RS21445

2. Hexadecenoyl-[acyl-carrier protein] + H2O => Acyl-carrier protein + (9Z)-Hexadecenoic acid (R08162)
   Hexadecenoyl-[acyl-carrier protein] + H2O => Acyl carrier Protein + Hexadecenoic acid  (cytoplasm)
   Genes: LHE_RS21445

3. Tetradecanoyl-[acp] + H2O => Acyl-carrier protein + Tetradecanoic acid (R08159)
   H2O + Tetradecanoyl acyl carrier protein => Acyl carrier Protein + Tetradecanoic acid  (cytoplasm)
   Genes: LHE_RS21445

4. Oleoyl-[acyl-carrier protein] + H2O => Acyl-carrier protein + (9Z)-Octadecenoic acid (R02814)
   Oleoyl-[acyl-carrier protein] + H2O => Acyl carrier Protein + Octadecenoate (n-C18:1)  (cytoplasm)
   Genes: LHE_RS21445

5. Hexadecanoyl-[acp] + H2O => Acyl-carrier protein + Hexadecanoic acid (R01706)
   H2O + Hexadecanoyl acyl carrier protein => Acyl carrier Protein + Hexadecanoate (n-C16:0)  (cytoplasm)
   Genes: LHE_RS21445 or LHE_RS21445